AGORA2 Escherichia coli HM46: Beta-alanine metabolism
Organism: Escherichia coli HM46
8 reactions and 18 genes.

1. Aminobutyraldehyde Dehydrogenase, EC 1.2.1.-, 1.2.1.19, 1.2.1.3
   4-Aminobutanal + H2O + NAD+ → 4-Aminobutanoate + 2 H+ + NADH  (cytosol)
   Genes: (WP_001469350.1 or WP_000153502.1 or WP_000237647.1 or WP_000115960.1) or HM46_RS09855 or (HM46_RS14185 or WP_001289165.1 or WP_000799962.1) or HM46_RS09725
   Rhea 19108; KEGG R02549; MetaNetX MNXR95191

2. 4-Aminobutyraldehyde:nad[c]+ oxidoreductase, EC 1.2.1.3
   4-Aminobutanal + H2O + NADP+ ⇌ 4-Aminobutanoate + 2 H+ + NADPH  (cytosol)
   Genes: WP_001469350.1 or WP_000115960.1 or WP_000153502.1 or WP_000237647.1
   MetaNetX MNXR14923

3. Aspartate 1-Decarboxylase, EC 4.1.1.11, 4.1.1.15
   L-aspartate + H+ → beta-alanine + CO2  (cytosol)
   Genes: 1308982.3.72.peg
   Rhea 19500; KEGG R00489; MetaNetX MNXR96077

4. beta-Alanyl-N(pai)-methyl-L-histidine hydrolase
   Anserine + H2O ⇌ 3-Methylhistidine + beta-alanine  (cytosol)
   Genes: WP_000444560.1

5. N-(D-1-carboxyethyl)-beta-alanine:NAD+ oxidoreductase(beta-alanine-forming)
   beta-Alanopine + H2O + NAD+ ⇌ beta-alanine + H+ + NADH + Pyruvate  (cytosol)
   Genes: WP_000624375.1 or HM46_RS00795

6. N-Acetyl-beta-alanine amidohydrolase
   H2O + N-Acetyl-beta-alanine ⇌ Acetate + beta-alanine  (cytosol)
   Genes: WP_000271153.1 or WP_001469255.1 or HM46_RS15895

7. beta-Alanyl-CoA cmmonia-lyase
   beta-Alanyl-CoA ⇌ H+ + Ammonium + acryloyl-CoA(4-)  (cytosol)
   Genes: WP_001230093.1 or HM46_RS18175

8. Beta-Aminopropion Aldehyde:NAD+ Oxidoreductase
   beta-Aminopropion aldehyde + H2O + NAD+ → beta-alanine + 2 H+ + NADH  (cytosol)
   Genes: (WP_000115960.1 or WP_000153502.1 or WP_000237647.1 or WP_001469350.1) or HM46_RS09725
   MetaNetX MNXR95891